Pathway: Glycolysis / Gluconeogenesis - Rhodoferax sp. BAB1
KEGG pathway rhob00010
Organism: Rhodoferax sp. BAB1 (Prokaryotes > Bacteria > Betaproteobacteria > Rhodoferax)
The steps and any description are KEGG's general ones. This genome's genes are matched to them by orthology.
Only part of this genome's gene assignments is listed here.
Class: Metabolism > Carbohydrate metabolism

Glycolysis is the process of converting glucose into pyruvate and generating small amounts of ATP (energy) and NADH (reducing power). It is a central pathway that produces important precursor metabolites: six-carbon compounds of glucose-6P and fructose-6P and three-carbon compounds of glycerone-P, glyceraldehyde-3P, glycerate-3P, phosphoenolpyruvate, and pyruvate. Acetyl-CoA, another important precursor metabolite, is produced by oxidative decarboxylation of pyruvate. When the enzyme genes of this pathway are examined in completely sequenced genomes, the reaction steps of three-carbon compounds from glycerone-P to pyruvate form a conserved core module, which is found in almost all organisms and which sometimes contains operon structures in bacterial genomes. Gluconeogenesis is a synthesis pathway of glucose from noncarbohydrate precursors. It is essentially a reversal of glycolysis with minor variations of alternative paths.

## Glycolysis, core module involving three-carbon compounds (module M00002, complete in this genome)
1) Glycerone phosphate <=> D-Glyceraldehyde 3-phosphate. Reaction R01015.
2) D-Glyceraldehyde 3-phosphate <=> 3-Phospho-D-glyceroyl phosphate. D-Glyceraldehyde 3-phosphate + Orthophosphate + NAD+ <=> 3-Phospho-D-glyceroyl phosphate + NADH + H+ (R01061, EC 1.2.1.12). Catalysed by glyceraldehyde 3-phosphate dehydrogenase (phosphorylating): gap (HTY51_01280), gap (HTY51_16905).
3) 3-Phospho-D-glyceroyl phosphate <=> 3-Phospho-D-glycerate. ATP + 3-Phospho-D-glycerate <=> ADP + 3-Phospho-D-glyceroyl phosphate (R01512, EC 2.7.2.3). Catalysed by phosphoglycerate kinase: HTY51_17180.
4) 3-Phospho-D-glycerate <=> 2-Phospho-D-glycerate. 2-Phospho-D-glycerate <=> 3-Phospho-D-glycerate (R01518, EC 5.4.2.11). Catalysed by 2,3-bisphosphoglycerate-dependent phosphoglycerate mutase: gpmA (HTY51_01870); 2,3-bisphosphoglycerate-dependent phosphoglycerate mutase: HTY51_00715, HTY51_01935.
5) 2-Phospho-D-glycerate <=> Phosphoenolpyruvate. 2-Phospho-D-glycerate <=> Phosphoenolpyruvate + H2O (R00658, EC 4.2.1.11). Catalysed by enolase 1/2/3: eno (HTY51_10385).
6) Phosphoenolpyruvate => Pyruvate. ATP + Pyruvate <=> ADP + Phosphoenolpyruvate (R00200, EC 2.7.1.40). Catalysed by pyruvate kinase: pyk (HTY51_17185).

## Pyruvate oxidation, pyruvate => acetyl-CoA (module M00307, complete in this genome)
1) Pyruvate + Thiamin diphosphate => 2-(alpha-Hydroxyethyl)thiamine diphosphate. Pyruvate + Thiamin diphosphate <=> 2-(alpha-Hydroxyethyl)thiamine diphosphate + CO2 (R00014, EC 1.2.4.1). Catalysed by pyruvate dehydrogenase E1 component: aceE (HTY51_06770).
2) 2-(alpha-Hydroxyethyl)thiamine diphosphate + Enzyme N6-(lipoyl)lysine <=> [Dihydrolipoyllysine-residue acetyltransferase] S-acetyldihydrolipoyllysine + Thiamin diphosphate (R03270, EC 1.2.4.1). Catalysed by pyruvate dehydrogenase E1 component: aceE.
3) [Dihydrolipoyllysine-residue acetyltransferase] S-acetyldihydrolipoyllysine <=> Acetyl-CoA + Enzyme N6-(dihydrolipoyl)lysine. Acetyl-CoA + Enzyme N6-(dihydrolipoyl)lysine <=> CoA + [Dihydrolipoyllysine-residue acetyltransferase] S-acetyldihydrolipoyllysine (R02569, EC 2.3.1.12). Catalysed by pyruvate dehydrogenase E2 component (dihydrolipoyllysine-residue acetyltransferase): aceF (HTY51_06775).
- Alternative to steps 1-3: Pyruvate => Acetyl-CoA. Pyruvate + CoA + NAD+ <=> Acetyl-CoA + CO2 + NADH + H+ (R00209, EC 1.2.1.104). Catalysed by pyruvate dehydrogenase E1 component: aceE; dihydrolipoyl dehydrogenase: lpdA (HTY51_06780), lpdA (HTY51_08695); pyruvate dehydrogenase E2 component (dihydrolipoyllysine-residue acetyltransferase): aceF.
4) Enzyme N6-(dihydrolipoyl)lysine <=> Enzyme N6-(lipoyl)lysine. Enzyme N6-(dihydrolipoyl)lysine + NAD+ <=> Enzyme N6-(lipoyl)lysine + NADH + H+ (R07618, EC 1.8.1.4). Catalysed by dihydrolipoyl dehydrogenase: lpdA.

## Further reactions
- alpha-D-Glucose 6-phosphate <=> D-Fructose 6-phosphate (R13199, EC 5.3.1.9). Catalysed by glucose-6-phosphate isomerase: pgi (HTY51_13755).
- D-Fructose 1,6-bisphosphate => D-Fructose 6-phosphate. D-Fructose 1,6-bisphosphate + H2O <=> D-Fructose 6-phosphate + Orthophosphate (R00762, EC 3.1.3.11). Catalysed by fructose-1,6-bisphosphatase I / sedoheptulose-1,7-bisphosphatase: HTY51_01260.
- alpha-D-Glucose 6-phosphate <=> beta-D-Glucose 6-phosphate (R02739, EC 5.1.3.15, 5.3.1.9). Catalysed by glucose-6-phosphate 1-epimerase: HTY51_13485; glucose-6-phosphate isomerase: pgi.
- alpha-D-Glucose 6-phosphate <=> beta-D-Fructose 6-phosphate (R02740, EC 5.3.1.9). Catalysed by glucose-6-phosphate isomerase: pgi.
- Pyruvate <=> Phosphoenolpyruvate. ATP + Pyruvate + H2O <=> AMP + Phosphoenolpyruvate + Orthophosphate (R00199, EC 2.7.9.2). Catalysed by pyruvate, water dikinase: ppsA (HTY51_09150).
- Acetate => Acetyl-CoA. ATP + Acetate + CoA <=> AMP + Diphosphate + Acetyl-CoA (R00235, EC 6.2.1.1). Catalysed by acetyl-CoA synthetase: acs (HTY51_06300).

## Modules complete in this genome
- Glycolysis, core module involving three-carbon compounds (M00002)
- Gluconeogenesis, oxaloacetate => fructose-6P (M00003)
- Pyruvate oxidation, pyruvate => acetyl-CoA (M00307)
